One subsystem of P2_A3 (Mvgnu/glyclact), a genome-scale metabolic model of an organism or community that the file does not name: 13 reactions and 21 genes.
The model file names no subsystems; reactions are grouped by the subsystem or pathway that their identifiers have in BiGG, VMH, KEGG or MetaCyc, so a group may be only a fragment of its pathway.

1. Glucose 6-phosphate dehydrogenase, EC 1.1.1.363, 1.1.1.49
   D-Glucose 6-phosphate + NADP+ <-> 6-phospho-D-glucono-1,5-lactone + H+ + NADPH  (cytosol)
   Genes: JCDJINHA_00166

2. 6-phosphogluconolactonase, EC 3.1.1.31
   6-phospho-D-glucono-1,5-lactone + H2O -> 6-Phospho-D-gluconate + H+  (cytosol)
   Genes: JCDJINHA_01042 or JCDJINHA_02812

3. 6-phosphogluconate dehydratase, EC 4.2.1.12
   6-Phospho-D-gluconate -> 2-Dehydro-3-deoxy-D-gluconate 6-phosphate + H2O  (cytosol)
   Genes: JCDJINHA_00165

4. 2-dehydro-3-deoxy-phosphogluconate aldolase, EC 4.1.2.14, 4.1.2.55
   2-Dehydro-3-deoxy-D-gluconate 6-phosphate -> Glyceraldehyde 3-phosphate + Pyruvate  (cytosol)
   Genes: JCDJINHA_00164

5. Transaldolase, EC 2.2.1.2
   Glyceraldehyde 3-phosphate + Sedoheptulose 7-phosphate <-> D-Erythrose 4-phosphate + D-Fructose 6-phosphate  (cytosol)
   Genes: JCDJINHA_03364 or JCDJINHA_03839

6. Sedoheptulose 1,7-bisphosphate D-glyceraldehyde-3-phosphate-lyase, EC 4.1.2.13
   Sedoheptulose 1,7-bisphosphate <-> Dihydroxyacetone phosphate + D-Erythrose 4-phosphate  (cytosol)
   Genes: JCDJINHA_01577 or JCDJINHA_04342

7. Transketolase, EC 2.2.1.1
   D-Erythrose 4-phosphate + D-Xylulose 5-phosphate <-> D-Fructose 6-phosphate + Glyceraldehyde 3-phosphate  (cytosol)
   Genes: JCDJINHA_00722 or JCDJINHA_00723 or JCDJINHA_01574 or JCDJINHA_03840 or (JCDJINHA_04553 and JCDJINHA_04554)

8. Transketolase, EC 2.2.1.1
   Alpha-D-Ribose 5-phosphate + D-Xylulose 5-phosphate <-> Glyceraldehyde 3-phosphate + Sedoheptulose 7-phosphate  (cytosol)
   Genes: JCDJINHA_00722 or JCDJINHA_00723 or JCDJINHA_01574 or JCDJINHA_03840 or (JCDJINHA_04553 and JCDJINHA_04554)

9. Phosphofructokinase (s7p), EC 2.7.1.11
   ATP + Sedoheptulose 7-phosphate -> ADP + H+ + Sedoheptulose 1,7-bisphosphate  (cytosol)
   Genes: JCDJINHA_04455

10. Sedoheptulose-bisphosphatase, EC 3.1.3.11, 3.1.3.37
   H2O + Sedoheptulose 1,7-bisphosphate -> Phosphate + Sedoheptulose 7-phosphate  (cytosol)

11. Phosphogluconate dehydrogenase, EC 1.1.1.351, 1.1.1.44
   6-Phospho-D-gluconate + NADP+ -> CO2 + NADPH + D-Ribulose 5-phosphate  (cytosol)
   Genes: JCDJINHA_00498

12. Ribulose 5-phosphate 3-epimerase, EC 5.1.3.1
   D-Ribulose 5-phosphate <-> D-Xylulose 5-phosphate  (cytosol)
   Genes: JCDJINHA_03565

13. Ribose-5-phosphate isomerase, EC 5.3.1.6
   Alpha-D-Ribose 5-phosphate <-> D-Ribulose 5-phosphate  (cytosol)
   Genes: JCDJINHA_00223 or JCDJINHA_01582 or JCDJINHA_04330

Subsystem: Pentose phosphate pathway